Pathway: Other types of O-glycan biosynthesis - Cutibacterium acnes TypeIA2 P.acn33
KEGG pathway paz00514
Organism: Cutibacterium acnes TypeIA2 P.acn33 (Prokaryotes > Bacteria > Actinomycetota > Cutibacterium)
The steps and any description are KEGG's general ones. This genome's genes are matched to them by orthology.
Class: Metabolism > Glycan biosynthesis and metabolism

O-linked glycosylation is the attachment of monosaccharides to the hydroxyl groups of amino acids, mostly serine and threonine, and is found in eukaryotes, archaea and bacteria. O-glycans exhibit diverse types of modifications where the innermost monosaccharide is N-acetylgalactosamine (map00512), mannose in mammals (map00515), and others (this map) including N-acetylglucosamine, fucose, glucose, galactose, mannose in yeast and arabinose in plants.

## Reactions
  Dolichyl phosphate D-mannose + [Protein]-L-serine <=> Dolichyl phosphate + G13027 (R07620, EC 2.4.1.109). Catalysed by dolichyl-phosphate-mannose-protein mannosyltransferase: TIA2EST2_02535.
